Organism: Bacteroides nordii CL02T12C05
Category: Metabolite Pathway / Metabolic
Propagated by homology from SMP0000967

## Summary
The colonic acid building blocks biosynthesis starts with a Beta-D-Glucose undergoing a transport reaction mediated by a glucose PTS permease. The permease phosphorylates the Beta-D-Glucose, producing a Beta-D-Glucose 6-phosphate. This compound can either change to an Alpha-D-Glucose 6-phosphate spontaneously or into a fructose 6-phosphate through a glucose-6-phosphate isomerase. The latter compound can also be present in E.coli through the interaction of D-fructose and a mannose PTS permease which phosphorylate the D-fructose. Fructose 6-phosphate interacts in a reversible reaction with mannose-6-phosphate isomerase in order to produce a Alpha-D-mannose 6-phosphate. This compound can also be present in E.coli through the interaction of Alpha-D-mannose and a mannose PTS permease which phosphorylates the alpha-D-mannose. Alpha-D-mannose 6-phosphate interacts in a reversible reaction with a phosphomannomutase to produce a alpha-D-mannose 1-phosphate. This compound in turn with a hydrogen ion and gtp undergoes a reaction with a mannose-1-phosphate guanylyltransferase, releasing a pyrophosphate and producing a guanosine diphosphate mannose. Guanosine diphosphate mannose interacts with gdp-mannose 4,6-dehydratase releasing a water, and gdp-4-dehydro-6-deoxy-D-mannose. This compound in turn with hydrogen ion and NADPH interact with GDP-L-fucose synthase releasing NADP and producing a GDP-L-fucose. The Alpha-D-Glucose 6-phosphate interacts in a reversible reaction with phosphoglucomutase-1 to produce a alpha-D-glucose 1-phosphate. This in turn with UTP and hydrogen ion interact with UTP--glucose-1-phosphate uridyleltransferase releasing a pyrophosphate and UDP-glucose. UDP-glucose can either interact with galactose-1-phosphate uridylyltransferase to produce a UDP-galactose or in turn with NAD and water interact with UDP-glucose 6-dehydrogenase releasing a NADH and a hydrogen ion and producing a UDP-glucuronate. GDP-L-fucose, UDP-glucose, UDP-galactose and UDP-glucuronate are sugars that need to be activated in the form of nucleotide sugar prior to their assembly into colanic acid, also known as M antigen. Colanic acid is an extracellular polysaccharide which has been linked to a cluster of 19 genes(wca).

Pathway: Colanic Acid Building Blocks Biosynthesis (SMP0446336, PW462936)